One subsystem of AGORA2 Escherichia coli KTE207, a genome-scale metabolic model of Escherichia coli KTE207, version 2.01: 20 reactions and 47 genes.

- 2-Hydroxy-3-oxoadipate + Carbon dioxide <=> 2-Oxoglutarate + glyoxylate + proton in the cytosol. 2-Hydroxy-3-oxoadipate glyoxylate-lyase (carboxylating), encoded by A15O_RS08240.
- 2 glyoxylate + proton => 2-Hydroxy-3-oxopropanoate + Carbon dioxide in the cytosol. glyoxalate carboligase (EC 4.1.1.47), encoded by WP_001350201.1 or A15O_RS20200 or WP_001334288.1 or A15O_RS17105.
- 3-hydroxypyruvate <=> 2-Hydroxy-3-oxopropanoate in the cytosol. hydroxypyruvate isomerase (EC 5.3.1.22), encoded by WP_001051314.1 or A15O_RS06290 or WP_000943568.1 or A15O_RS17100 or A15O_RS20205.
- 2-Hydroxy-3-oxopropanoate + proton + Nicotinamide adenine dinucleotide - reduced => D-glycerate + Nicotinamide adenine dinucleotide in the cytosol. tartronate semialdehyde reductase irreversible, encoded by (WP_001020469.1 or A15O_RS03685 or A15O_RS20210 or WP_000765828.1 or WP_001350452.1 or A15O_RS17095) or (WP_000765828.1 or A15O_RS17095 or WP_001350452.1 or A15O_RS03685 or WP_001020469.1 or A15O_RS20210).
- ATP + D-glycerate => D-Glycerate 2-phosphate + ADP + proton in the cytosol. Glycerate Kinase (EC 2.7.1.165, 2.7.1.31), encoded by A15O_RS07595 or A15O_RS11580 or WP_001350223.1.
- 2-Hydroxy-3-oxopropanoate + proton + Nicotinamide adenine dinucleotide phosphate - reduced <=> D-glycerate + Nicotinamide adenine dinucleotide phosphate in the cytosol. tartronate semialdehyde reductase, NADP (EC 1.1.1.60), encoded by (WP_000765828.1 or WP_001350452.1 or A15O_RS17095 or A15O_RS03685 or WP_001020469.1 or A15O_RS20210) or (A15O_RS17095 or WP_001350452.1 or WP_000765828.1 or A15O_RS20210 or A15O_RS03685 or WP_001020469.1).
- glyoxylate + Water + Nicotinamide adenine dinucleotide => 2 proton + Nicotinamide adenine dinucleotide - reduced + oxalate(2-) in the cytosol. Glyoxylate Oxidase, encoded by WP_000115981.1 or WP_000183974.1 or WP_000153502.1 or WP_001075697.1 or WP_001065568.1.
- Coenzyme A + proton + L-malate <=> Acetyl-CoA + glyoxylate + Water in the cytosol. Glyoxylate synthase, reversible (EC 2.3.3.9), encoded by 1181753.3.161_44.peg or 1181753.3.3935_45.peg.
- Formate + Nicotinamide adenine dinucleotide => Carbon dioxide + Nicotinamide adenine dinucleotide - reduced in the cytosol. Formate Dehydrogenase (EC 1.2.1.2), encoded by A15O_RS12240 or (A15O_RS12255 or A15O_RS12250) or A15O_RS12245 or A15O_RS12145 or (A15O_RS22885 or A15O_RS22880) or A15O_RS22895 or A15O_RS22890 or A15O_RS22875.
- glycolaldehyde + Water + Nicotinamide adenine dinucleotide <=> glycolate + 2 proton + Nicotinamide adenine dinucleotide - reduced in the cytosol. Glycolaldehyde dehydrogenase (EC 1.2.1.21), encoded by A15O_RS12515.
- glycolate + O2 => glyoxylate + Hydrogen peroxide in the cytosol. Glycolate oxidase (EC 1.1.3.15), encoded by unknown gene and A15O_RS04450.
- glycolate + Ubiquinone-8 => glyoxylate + Ubiquinol-8 in the cytosol. Glycolate oxidase (EC 1.1.3.15), encoded by A15O_RS04460 and A15O_RS04450 and A15O_RS04455.
- glycolate + Menaquinone 8 => glyoxylate + Menaquinol 8 in the cytosol. Glycolate oxidase (EC 1.1.3.15), encoded by A15O_RS04455 and A15O_RS04450 and A15O_RS04460.
- 2-Demethylmenaquinone 8 + glycolate => 2-Demethylmenaquinol 8 + glyoxylate in the cytosol. Glycolate oxidase (EC 1.1.3.15), encoded by A15O_RS04455 and A15O_RS04450 and A15O_RS04460.
- proton + (S)-lactaldehyde + Nicotinamide adenine dinucleotide - reduced <=> (S)-propane-1,2-diol + Nicotinamide adenine dinucleotide in the cytosol. lacaldehyde reductase (S-propane-1,2-diol forming) (EC 1.1.1.77), encoded by (WP_001350150.1 or A15O_RS05995) or (WP_001350150.1 or A15O_RS05995).
- 2-phosphonatoglycolate(3-) + Water => glycolate + hydrogenphosphate in the cytosol. Phosphoglycolate Phosphatase (EC 3.1.3.18), encoded by WP_001031712.1 or A15O_RS02450.
- proton + L-tartrate => Carbon dioxide + D-glycerate in the cytosol. (R,R)-tartrate carboxy-lyase (D-glycerate-forming), irreversible, encoded by A15O_RS0124045 and A15O_RS0124045.
- L-tartrate => Water + Oxaloacetate in the cytosol. L(+)-tartrate dehydratase (EC 4.2.1.32), encoded by A15O_RS03955 or A15O_RS03960.
- Nicotinamide adenine dinucleotide + L-tartrate <=> proton + Nicotinamide adenine dinucleotide - reduced + Oxaloglycolate in the cytosol. tartrate dehydrogenase (EC 1.1.1.93), encoded by (A15O_RS0124045 and A15O_RS0124045) or A15O_RS0124045.
- Nicotinamide adenine dinucleotide + meso-Tartrate <=> proton + Nicotinamide adenine dinucleotide - reduced + Oxaloglycolate in the cytosol. meso-Tartaric acid:NAD+ oxidoreductase (EC 1.1.1.93), encoded by (A15O_RS0124045 and A15O_RS0124045) or A15O_RS0124045.

Genes: A15O_RS08240, A15O_RS12240, A15O_RS12255, A15O_RS12250, A15O_RS12245, A15O_RS12145, A15O_RS22885, A15O_RS22880, A15O_RS22895, A15O_RS22890, A15O_RS22875, A15O_RS12515, WP_001350201.1, A15O_RS20200, WP_001334288.1, A15O_RS17105, WP_000115981.1, WP_000183974.1, WP_000153502.1, WP_001075697.1, WP_001065568.1, 1181753.3.161_44.peg, 1181753.3.3935_45.peg, A15O_RS07595, A15O_RS11580, WP_001350223.1, A15O_RS04450, A15O_RS04460, A15O_RS04455, WP_001051314.1, A15O_RS06290, WP_000943568.1, A15O_RS17100, A15O_RS20205, WP_001350150.1, A15O_RS05995, WP_001031712.1, A15O_RS02450, A15O_RS0124045, A15O_RS03955, A15O_RS03960, WP_001020469.1, A15O_RS03685, A15O_RS20210, WP_000765828.1, WP_001350452.1, A15O_RS17095

Subsystem: Glyoxylate and dicarboxylate metabolism